Latilactobacillus_curvatus_ELA204033__testmultiplegenomes.RAST.fbamodel (TheMEMOLab/SalmonMicrobialGenomeAtlas_SMGA): Glutathione metabolism
Organism: Latilactobacillus curvatus
3 reactions and 4 genes.
The model file names no subsystems; reactions are grouped by the subsystem or pathway that their identifiers have in BiGG, VMH, KEGG or MetaCyc, so a group may be only a fragment of its pathway.

1. L cysteinylglycine dipeptidase, EC 3.4.11.1, 3.4.11.2, 3.4.11.23
   H2O + Cys-Gly <-> Glycine + L-Cysteine  (cytosol_0)
   Genes: Latilactobacillus_curvatus_ELA204033__testmultiplegenomes.RAST.CDS.1576

2. gamma-L-Glutamyl-L-cysteine:glycine ligase (ADP-forming), EC 6.3.2.3
   ATP + Glycine + gamma-Glutamylcysteine -> ADP + Phosphate + GSH + H+  (cytosol_0)
   Genes: Latilactobacillus_curvatus_ELA204033__testmultiplegenomes.RAST.CDS.1870 or Latilactobacillus_curvatus_ELA204033__testmultiplegenomes.RAST.CDS.492

3. L-Glutamate:L-cysteine gamma-ligase (ADP-forming), EC 6.3.2.2
   ATP + L-Glutamate + L-Cysteine -> ADP + Phosphate + H+ + gamma-Glutamylcysteine  (cytosol_0)
   Genes: (Latilactobacillus_curvatus_ELA204033__testmultiplegenomes.RAST.CDS.1870 or Latilactobacillus_curvatus_ELA204033__testmultiplegenomes.RAST.CDS.492) or Latilactobacillus_curvatus_ELA204033__testmultiplegenomes.RAST.CDS.1869

Genes: Latilactobacillus_curvatus_ELA204033__testmultiplegenomes.RAST.CDS.1870, Latilactobacillus_curvatus_ELA204033__testmultiplegenomes.RAST.CDS.492, Latilactobacillus_curvatus_ELA204033__testmultiplegenomes.RAST.CDS.1869, Latilactobacillus_curvatus_ELA204033__testmultiplegenomes.RAST.CDS.1576